AGORA 1.03 Gordonibacter pamelaeae 7-10-1-bT, DSM 19378: Nucleotide interconversion
Organism: Gordonibacter pamelaeae 7-10-1-bT, DSM 19378
49 reactions and 18 genes.

1. Adenylate Kinase, EC 2.7.4.3
   AMP + ATP ⇌ 2 ADP  (cytosol)
   Genes: 657308.3.peg.1696

2. Adentylate Kinase (GTP), EC 2.7.4.10, 2.7.4.4
   AMP + GTP ⇌ ADP + GDP  (cytosol)
   Genes: 657308.3.peg.1696

3. Adenylosuccinate Synthase, EC 6.3.4.4
   L-aspartate(1-) + GTP + IMP → N6-(1,2-Dicarboxyethyl)-AMP + GDP + 2 proton + hydrogenphosphate  (cytosol)
   Genes: 657308.3.peg.824

4. 3, 5-Bisphosphate Nucleotidase, EC 3.1.3.7, 3.1.3.97
   Water + adenosine 3,5-bismonophosphate(4-) → AMP + hydrogenphosphate  (cytosol)

5. Cytidylate Kinase (CMP), EC 2.7.4.14, 2.7.4.25
   ATP + CMP ⇌ ADP + CDP  (cytosol)
   Genes: 657308.3.peg.1749

6. adenylate kinase (CTP)
   AMP + CTP ⇌ ADP + CDP  (cytosol)
   Genes: 657308.3.peg.1696

7. Nucleoside-Diphosphate Kinase (ATP:CDP), EC 2.7.4.6
   ATP + CDP ⇌ ADP + CTP  (cytosol)
   Genes: 657308.3.peg.1821

8. ribonucleoside-triphosphate reductase (CTP), EC 1.17.4.2
   CTP + Reduced thioredoxin → dCTP + Water + Oxidized thioredoxin  (cytosol)
   Genes: 657308.3.peg.1084 or 657308.3.peg.1253 or 657308.3.peg.521

9. adenylate kinase (dCTP)
   AMP + dCTP ⇌ ADP + dCDP  (cytosol)
   Genes: 657308.3.peg.1696

10. Cytidylate Kinase (dCMP), EC 2.7.4.13, 2.7.4.14, 2.7.4.25
   ATP + dCMP ⇌ ADP + dCDP  (cytosol)
   Genes: 657308.3.peg.1749

11. Nucleoside-Diphosphate Kinase (ATP:dCDP), EC 2.7.4.6
   ATP + dCDP ⇌ ADP + dCTP  (cytosol)
   Genes: 657308.3.peg.1821

12. Deoxyguanylate Kinase (dGMP:ATP), EC 2.7.4.12, 2.7.4.13, 2.7.4.8
   ATP + dGMP ⇌ ADP + dGDP  (cytosol)
   Genes: 657308.3.peg.2762

13. adenylate kinase (dGTP)
   AMP + dGTP ⇌ ADP + dGDP  (cytosol)
   Genes: 657308.3.peg.1696

14. Nucleoside-Diphosphate Kinase (ATP:dGDP), EC 2.7.4.6
   ATP + dGDP ⇌ ADP + dGTP  (cytosol)
   Genes: 657308.3.peg.1821

15. Nucleoside triphosphate tripolyhydrolase, EC 3.1.5.1
   dGTP + Water → Deoxyguanosine + triphosphate(5-)  (cytosol)
   Genes: 657308.3.peg.137 or 657308.3.peg.2370

16. adenylate kinase (Inorganic triphosphate), EC 2.7.4.3
   AMP + triphosphate(5-) ⇌ ADP + Diphosphate  (cytosol)
   Genes: 657308.3.peg.1696

17. Deoxyuridine Phosphorylase, EC 2.4.2.1, 2.4.2.2, 2.4.2.3
   Deoxyuridine + hydrogenphosphate ⇌ 2-Deoxy-D-ribose 1-phosphate + uracil  (cytosol)
   Genes: 657308.3.peg.2280

18. IMP Dehydrogenase, EC 1.1.1.205
   Water + IMP + Nicotinamide adenine dinucleotide → proton + Nicotinamide adenine dinucleotide - reduced + Xanthosine 5-phosphate  (cytosol)
   Genes: 657308.3.peg.630 and 657308.3.peg.631

19. GMP Synthase, EC 6.3.5.2
   ATP + L-glutamine + Water + Xanthosine 5-phosphate → AMP + L-glutamate(1-) + GMP + 2 proton + Diphosphate  (cytosol)
   Genes: 657308.3.peg.2170 or 657308.3.peg.2799

20. Guanylate Kinase (GMP:ATP), EC 2.7.4.8
   ATP + GMP ⇌ ADP + GDP  (cytosol)
   Genes: 657308.3.peg.2762

21. guanylate kinase (GMPdATP), EC 2.7.4.8
   dATP + GMP ⇌ dADP + GDP  (cytosol)
   Genes: 657308.3.peg.2762

22. adenylate kinase (dATP)
   AMP + dATP ⇌ ADP + dADP  (cytosol)
   Genes: 657308.3.peg.1696

23. Nucleoside-Diphosphate Kinase (ATP:dADP), EC 2.7.4.6
   ATP + dADP ⇌ ADP + dATP  (cytosol)
   Genes: 657308.3.peg.1821

24. ATP:AMP Phosphotransferase Ec:2.7.4.11
   ATP + dAMP(2-) ⇌ ADP + dADP  (cytosol)
   Genes: 657308.3.peg.1696

25. 5-Nucleotidase (GMP), EC 3.1.3.5
   GMP + Water → Guanosine + hydrogenphosphate  (cytosol)
   Genes: 657308.3.peg.2242

26. 5-Nucleotidase (XMP), EC 3.1.3.5
   Water + Xanthosine 5-phosphate → hydrogenphosphate + xanthosine  (cytosol)
   Genes: 657308.3.peg.2242

27. Purine-Nucleoside Phosphorylase (Xanthosine), EC 2.4.2.-, 2.4.2.1
   hydrogenphosphate + xanthosine ⇌ alpha-D-Ribose 1-phosphate + Xanthine  (cytosol)
   Genes: 657308.3.peg.2280

28. Purine-Nucleoside Phosphorylase (Adenosine), EC 2.4.2.1
   Adenosine + hydrogenphosphate ⇌ Adenine + alpha-D-Ribose 1-phosphate  (cytosol)
   Genes: 657308.3.peg.2280

29. Nucleoside-Diphosphate Kinase (ATP:GDP), EC 2.7.4.6
   ATP + GDP ⇌ ADP + GTP  (cytosol)
   Genes: 657308.3.peg.1821

30. Nucleoside-Diphosphate Kinase (ATP:UDP), EC 2.7.4.6
   ATP + UDP ⇌ ADP + UTP  (cytosol)
   Genes: 657308.3.peg.1821

31. CTP Synthase (NH3), EC 6.3.4.2
   ATP + Ammonium + UTP → ADP + CTP + 2 proton + hydrogenphosphate  (cytosol)
   Genes: 657308.3.peg.1777

32. ribonucleoside-triphosphate reductase (UTP), EC 1.17.4.2
   Reduced thioredoxin + UTP → dUTP + Water + Oxidized thioredoxin  (cytosol)
   Genes: 657308.3.peg.1084 or 657308.3.peg.1253 or 657308.3.peg.521

33. adenylate kinase (dUTP)
   AMP + dUTP ⇌ ADP + dUDP  (cytosol)
   Genes: 657308.3.peg.1696

34. Nucleoside-Diphosphate Kinase (ATP:dUDP), EC 2.7.4.6
   ATP + dUDP ⇌ ADP + dUTP  (cytosol)
   Genes: 657308.3.peg.1821

35. ATP:dUMP Phosphotransferase
   ATP + dUMP ⇌ ADP + dUDP  (cytosol)
   Genes: 657308.3.peg.354

36. Uridine triphosphate:AMP phosphotransferase
   AMP + UTP ⇌ ADP + UDP  (cytosol)
   Genes: 657308.3.peg.1696

37. 5-Nucleotidase (dAMP), EC 3.1.3.5, 3.1.3.89
   dAMP(2-) + Water → 2-deoxyadenosine + hydrogenphosphate  (cytosol)
   Genes: 657308.3.peg.2242

38. 5-Nucleotidase (AMP), EC 3.1.3.5
   AMP + Water → Adenosine + hydrogenphosphate  (cytosol)
   Genes: 657308.3.peg.2242

39. Adenosine Kinase, EC 2.7.1.20, 2.7.1.74
   Adenosine + ATP → ADP + AMP + proton  (cytosol)

40. 5-Nucleotidase (dGMP), EC 3.1.3.5, 3.1.3.89
   dGMP + Water → Deoxyguanosine + hydrogenphosphate  (cytosol)
   Genes: 657308.3.peg.2242

41. ribonucleoside-triphosphate reductase (ATP), EC 1.17.4.2
   ATP + Reduced thioredoxin → dATP + Water + Oxidized thioredoxin  (cytosol)
   Genes: 657308.3.peg.1084 or 657308.3.peg.1253 or 657308.3.peg.521

42. ribonucleoside-triphosphate reductase (GTP), EC 1.17.4.2
   GTP + Reduced thioredoxin → dGTP + Water + Oxidized thioredoxin  (cytosol)
   Genes: 657308.3.peg.1084 or 657308.3.peg.1253 or 657308.3.peg.521

43. thymidylate synthase  (Flavin-dependent, NAD)
   dUMP + Flavin adenine dinucleotide reduced + 5,10-Methylenetetrahydrofolate → dTMP + Flavin adenine dinucleotide oxidized + 5,6,7,8-Tetrahydrofolate  (cytosol)

44. DTMP Kinase, EC 2.7.4.12, 2.7.4.13, 2.7.4.9
   ATP + dTMP → ADP + dTDP  (cytosol)

45. adenylate kinase (dTTP)
   AMP + dTTP ⇌ ADP + dTDP  (cytosol)
   Genes: 657308.3.peg.1696

46. Nucleoside-Diphosphate Kinase (ATP:dTDP), EC 2.7.4.6
   ATP + dTDP ⇌ ADP + dTTP  (cytosol)
   Genes: 657308.3.peg.1821

47. UMP Kinase, EC 2.7.4.14, 2.7.4.22, 2.7.4.4
   ATP + UMP ⇌ ADP + UDP  (cytosol)
   Genes: 657308.3.peg.354

48. ITPcytidine 5-phosphotransferase
   Cytidine + ITP(3-) → CMP + proton + IDP(3-)  (cytosol)
   Genes: 657308.3.peg.1749

49. Nucleoside-Diphosphate Kinase (ATP:IDP), EC 2.7.4.6
   ATP + IDP(3-) ⇌ ADP + ITP(3-)  (cytosol)
   Genes: 657308.3.peg.1821